Glycolysis/gluconeogenesis in Helicobacter pylori F57
Subsystem of AGORA2 Helicobacter pylori F57, a genome-scale metabolic model of Helicobacter pylori F57, version 2.01. It holds 21 reactions and 20 genes.
Reactions are grouped by the subsystem they have in other AGORA2 strains.

reaction | equation | compartment | EC | gene rule | PMID
Acetyl Coenzyme A Synthetase | Acetate + ATP + Coenzyme A -> Acetyl-CoA + AMP + Diphosphate | cytoplasm | 6.2.1.1 | HPF57_RS02280 or WP_001175408.1 | -
pyruvate dehydrogenase (dihydrolipoamide) reversible | S-Acetyldihydrolipoamide + Coenzyme A <-> Acetyl-CoA + dihydrolipoamide | cytoplasm | 2.3.1.12 | - | -
pyruvate dehydrogenase (dihydrolipoamide dehydrogenase) | dihydrolipoamide + Nicotinamide adenine dinucleotide -> proton + lipoamide + Nicotinamide adenine dinucleotide - reduced | cytoplasm | 1.8.1.4 | - | -
pyruvate dehydrogenase (lipoamide) | proton + lipoamide + Pyruvate -> S-Acetyldihydrolipoamide + Carbon dioxide | cytoplasm | 1.2.4.1 | - | -
alcohol dehydrogenase (ethanol) | Ethanol + Nicotinamide adenine dinucleotide <-> Acetaldehyde + proton + Nicotinamide adenine dinucleotide - reduced | cytoplasm | 1.1.1.1, 1.1.1.71 | HPF57_RS05440 or HPF57_RS05440 | -
Enolase | D-Glycerate 2-phosphate <-> Water + Phosphoenolpyruvate | cytoplasm | 4.2.1.11 | 866346.4.193_3.peg | -
Fructose-Bisphosphate Aldolase | D-Fructose 1,6-bisphosphate <-> Dihydroxyacetone phosphate + Glyceraldehyde 3-phosphate | cytoplasm | 4.1.2.13 | 866346.4.214_5.peg | -
Triose-Phosphate Isomerase | Dihydroxyacetone phosphate <-> Glyceraldehyde 3-phosphate | cytoplasm | 5.3.1.1 | 866346.4.233_45.peg | -
Glyceraldehyde-3-Phosphate Dehydrogenase | Glyceraldehyde 3-phosphate + Nicotinamide adenine dinucleotide + hydrogenphosphate <-> 3-Phospho-D-glyceroyl phosphate + proton + Nicotinamide adenine dinucleotide - reduced | cytoplasm | 1.2.1.12, 1.2.1.59 | 866346.4.62_11.peg or 866346.4.994_11.peg | -
Diphosphoglyceromutase | 3-Phospho-D-glyceroyl phosphate <-> 2,3-bisphosphonato-D-glycerate(5-) + proton | cytoplasm | 5.4.2.4 | HPF57_RS06350 | -
Phosphoglycerate Kinase | 3-Phospho-D-glycerate + ATP <-> 3-Phospho-D-glyceroyl phosphate + ADP | cytoplasm | 2.7.2.3 | 866346.4.63_30.peg | -
Fructose-Bisphosphatase | D-Fructose 1,6-bisphosphate + Water -> D-Fructose 6-phosphate + hydrogenphosphate | cytoplasm | 3.1.3.11 | 866346.4.1572_8.peg | -
beta-D-Glucose 6-phosphate ketol-isomerase | beta-D-glucose 6-phosphate <-> D-Fructose 6-phosphate | cytoplasm | 5.3.1.9 | HPF57_RS05755 or WP_000957652.1 | -
Glucose-6-Phosphate Isomerase | D-Glucose 6-phosphate <-> D-Fructose 6-phosphate | cytoplasm | 5.3.1.9 | 866346.4.1210_27.peg | -
Hexokinase (D-Glucose:ATP) | ATP + D-glucose -> ADP + D-Glucose 6-phosphate + proton | cytoplasm | 2.7.1.1, 2.7.1.2 | HPF57_RS05435 or WP_001126873.1 | -
alpha-D-Glucose 6-phosphate ketol-isomerase | D-Glucose 6-phosphate <-> beta-D-glucose 6-phosphate | cytoplasm | 5.3.1.9 | WP_000957652.1 or HPF57_RS05755 | -
Phosphoglucomutase | D-Glucose 1-phosphate <-> D-Glucose 6-phosphate | cytoplasm | 5.4.2.2, 5.4.2.5, 5.4.2.8 | HPF57_RS06350 | -
ATPD-glucose 6-phosphotransferase | ATP + beta D-glucose -> ADP + beta-D-glucose 6-phosphate + proton | cytoplasm | 2.7.1.1 | HPF57_RS05435 or WP_001126873.1 | -
Phosphofructokinase | ATP + D-Tagatose 6-phosphate -> ADP + proton + D-Tagatose 1,6-biphosphate | cytoplasm | 2.7.1.11 | WP_000542967.1 | -
Phosphoglycerate Mutase | D-Glycerate 2-phosphate <-> 3-Phospho-D-glycerate | cytoplasm | 5.4.2.1, 5.4.2.11, 5.4.2.12 | 866346.4.1052_34.peg | -
phosphoenolpyruvate synthase | ATP + Water + Pyruvate -> AMP + 2 proton + Phosphoenolpyruvate + hydrogenphosphate | cytoplasm | 2.7.9.2 | WP_001269127.1 or HPF57_RS00580 | -

Genes: HPF57_RS02280, WP_001175408.1, HPF57_RS05440, HPF57_RS06350, 866346.4.193_3.peg, 866346.4.214_5.peg, 866346.4.1572_8.peg, WP_000957652.1, HPF57_RS05755, 866346.4.62_11.peg, 866346.4.994_11.peg, HPF57_RS05435, WP_001126873.1, WP_000542967.1, 866346.4.1210_27.peg, 866346.4.63_30.peg, 866346.4.1052_34.peg, WP_001269127.1, HPF57_RS00580, 866346.4.233_45.peg